Staphylococcus_aureus (RamanLab/Metabolic-Modelling-of-the-ISS-Microbiome): Vitamin B6 metabolism
Organism: Staphylococcus aureus
3 reactions and 2 genes.
The model file names no subsystems; reactions are grouped by the subsystem or pathway that their identifiers have in BiGG, VMH, KEGG or MetaCyc, so a group may be only a fragment of its pathway.

1. D-erythrose 4-phosphate:NAD+ oxidoreductase, EC 1.2.1.72
   H2O + NAD + D-Erythrose4-phosphate -> NADH + 2 H+ + 4-Phosphoerythronate  (cytosol)
   Genes: SAOUHSC_00795

2. O-Phospho-4-hydroxy-L-threonine phospho-lyase (adding water), EC 4.2.3.1
   H2O + 4-(Phosphonooxy)-threonine -> Phosphate + 4-Hydroxy-L-threonine  (cytosol)
   Genes: SAOUHSC_01321

3. Pyridoxal 5-phosphate synthase
   D-Ribulose5-phosphate + L-Glutamine + Glyceraldehyde3-phosphate -> Pyridoxal phosphate + L-Glutamate + H+ + 3 H2O + Phosphate  (cytosol)

Genes: SAOUHSC_00795, SAOUHSC_01321